Path2Models BMID000000141165: D-Glutamine and D-glutamate metabolism
Organism: Plasmodium falciparum (isolate Dd2)
3 reactions and 5 genes.
The model assigns no subsystems; reactions are grouped by the KEGG pathway of their KEGG reaction, so a group may be only a fragment of its pathway. Arrows are two-way because the pipeline did not curate directions.

reaction | equation | compartment | EC | gene rule | PMID
MNXR32746_i: L-Glutamine amidohydrolase | H2O + L-glutamine zwitterion <=> NH4(+) + L-glutamate | intracellular | 1.4.1.13, 1.4.7.1, 3.5.1.2, 3.5.1.38, 4.3.3.6, 6.3.5.4, 6.3.5.5 | PFDG_02972 | -
MNXR32818_i: L-glutamate:NAD+ oxidoreductase (deaminating) | H2O + NAD(+) + L-glutamate <=> H(+) + NADH(2-) + NH4(+) + 2-oxoglutarate | intracellular | 1.4.1.2, 1.4.1.3, 1.4.1.4 | PFDG_00961 or PFDG_00557 or PFDG_00941 or PFDG_02810 | -
MNXR33333_i: L-Glutamate:NADP+ oxidoreductase (deaminating) | H2O + NADP(+) + L-glutamate <=> H(+) + NH4(+) + 2-oxoglutarate + NADPH | intracellular | 1.4.1.13, 1.4.1.2, 1.4.1.3, 1.4.1.4 | PFDG_00557 or PFDG_00941 or PFDG_00961 or PFDG_02810 | -

Genes: PFDG_00961, PFDG_00557, PFDG_00941, PFDG_02810, PFDG_02972